Path2Models BMID000000141382: Carbon fixation in photosynthetic organisms
Organism: Corynebacterium urealyticum (strain ATCC 43042 / DSM 7109)
20 reactions and 25 genes.
The model assigns no subsystems; reactions are grouped by the KEGG pathway of their KEGG reaction, so a group may be only a fragment of its pathway. Arrows are two-way because the pipeline did not curate directions.

reaction | equation | compartment | EC | gene rule | PMID
MNXR2184_i: D-fructose-1,6-bisphosphate D-glyceraldehyde-3-phosphate-lyase (glycerone-phosphate-forming) | D-fructofuranose 1,6-bisphosphate(4-) ⇌ D-glyceraldehyde 3-phosphate + glycerone phosphate | intracellular | 4.1.2.13 | cur_1785 or MetaCyc_GJ8Y_1833_MONOMER | -
MNXR2549_i: D-glyceraldehyde-3-phosphate:NAD+ oxidoreductase (phosphorylating) | H(+) + NADH(2-) + 3-phosphonato-D-glyceroyl phosphate(4-) ⇌ D-glyceraldehyde 3-phosphate + NAD(+) + phosphate | intracellular | 1.2.1.12, 1.2.1.13, 1.2.1.59 | cur_0577 or cur_0991 or MetaCyc_GJ8Y_588_MONOMER or MetaCyc_GJ8Y_1014_MONOMER | -
MNXR5115_i: D-glyceraldehyde-3-phosphate aldose-ketose-isomerase | glycerone phosphate ⇌ D-glyceraldehyde 3-phosphate | intracellular | 5.3.1.1 | cur_0993 or MetaCyc_GJ8Y_1016_MONOMER | -
MNXR56324_i: Sedoheptulose-7-phosphate:D-glyceraldehyde-3-phosphate glycolaldehyde transferase | sedoheptulose 7-phosphate(2-) + D-glyceraldehyde 3-phosphate ⇌ D-xylulose 5-phosphate(2-) + D-ribose 5-phosphate | intracellular | 2.2.1.1 | cur_0999 or MetaCyc_GJ8Y_1022_MONOMER | -
MNXR55894_i: D-ribose-5-phosphate aldose-ketose-isomerase | D-ribulose 5-phosphate(2-) ⇌ D-ribose 5-phosphate | intracellular | 5.3.1.20, 5.3.1.6 | cur_1382 or MetaCyc_GJ8Y_1417_MONOMER | -
MNXR4653_i: D-Ribulose-5-phosphate 3-epimerase | D-xylulose 5-phosphate(2-) ⇌ D-ribulose 5-phosphate(2-) | intracellular | 5.1.3.1 | cur_0980 or MetaCyc_GJ8Y_1003_MONOMER | -
MNXR35646_i: D-Fructose 6-phosphate:D-glyceraldehyde-3-phosphate glycolaldehyde transferase | D-xylulose 5-phosphate(2-) + D-erythrose 4-phosphate(2-) ⇌ D-glyceraldehyde 3-phosphate + beta-D-fructofuranose 6-phosphate(2-) | intracellular | 2.2.1.1 | cur_0999 or MetaCyc_GJ8Y_1022_MONOMER | -
MNXR2550_i: D-glyceraldehyde-3-phosphate:NADP+ oxidoreductase (phosphorylating) | H(+) + 3-phosphonato-D-glyceroyl phosphate(4-) + NADPH ⇌ NADP(+) + D-glyceraldehyde 3-phosphate + phosphate | intracellular | 1.2.1.13, 1.2.1.59 | cur_0577 or cur_0991 | -
MNXR3468_i: (S)-malate:NADP+ oxidoreductase | H(+) + oxaloacetate + NADPH ⇌ NADP(+) + (S)-malate | intracellular | 1.1.1.299, 1.1.1.82 | cur_1376 | -
MNXR3464_i: (S)-malate:NAD+ oxidoreductase | H(+) + NADH(2-) + oxaloacetate ⇌ NAD(+) + (S)-malate | intracellular | 1.1.1.299, 1.1.1.37, 1.1.1.38 | cur_1376 or MetaCyc_GJ8Y_1409_MONOMER | -
MNXR3470_i: (S)-malate:NAD+ oxidoreductase (decarboxylating) | NAD(+) + (S)-malate ⇌ NADH(2-) + CO(2) + pyruvate | intracellular | 1.1.1.38, 1.1.1.39, 1.1.1.40, 4.1.1.3 | - | -
MNXR4383_i: ATP:oxaloacetate carboxy-lyase (transphosphorylating;phosphoenolpyruvate-forming) | CO(2) + ADP + phosphoenolpyruvate ⇌ ATP + oxaloacetate | intracellular | 4.1.1.49 | cur_0173 | -
MNXR4381_i: phosphate:oxaloacetate carboxy-lyase (adding phosphate;phosphoenolpyruvate-forming) | H(+) + oxaloacetate + phosphate ⇌ CO(2) + H2O + phosphoenolpyruvate | intracellular | 4.1.1.31 | cur_0173 | -
MNXR3471_i: (S)-Malate:NADP+ oxidoreductase(oxaloacetate-decarboxylating) | CO(2) + pyruvate + NADPH ⇌ NADP(+) + (S)-malate | intracellular | 1.1.1.38, 1.1.1.39, 1.1.1.40, 4.1.1.3 | - | -
MNXR32641_i: L-Aspartate:2-oxoglutarate aminotransferase | oxaloacetate + L-glutamate ⇌ 2-oxoglutarate + L-aspartate(1-) | intracellular | 2.6.1.1 | cur_1835 or MetaCyc_GJ8Y_1967_MONOMER or MetaCyc_GJ8Y_676_MONOMER | -
MNXR32635_i: L-Alanine:2-oxoglutarate aminotransferase | pyruvate + L-glutamate ⇌ 2-oxoglutarate + L-alanine zwitterion | intracellular | 2.6.1.2 | cur_1835 | -
MNXR39683_i: D-Fructose-1,6-bisphosphate 1-phosphohydrolase | H2O + D-fructofuranose 1,6-bisphosphate(4-) ⇌ beta-D-fructofuranose 6-phosphate(2-) + phosphate | intracellular | 3.1.3.11 | cur_0614 or cur_0738 or MetaCyc_GJ8Y_627_MONOMER | -
MNXR2186_i: Sedoheptulose 1,7-bisphosphate D-glyceraldehyde-3-phosphate-lyase | D-erythrose 4-phosphate(2-) + glycerone phosphate ⇌ sedoheptulose 1,7-bisphosphate(4-) | intracellular | 4.1.2.-, 4.1.2.13 | cur_1785 | -
MNXR6398_i: Sedoheptulose 1,7-bisphosphate 1-phosphohydrolase | sedoheptulose 7-phosphate(2-) + phosphate ⇌ sedoheptulose 1,7-bisphosphate(4-) + H2O | intracellular | 3.1.3.11, 3.1.3.37 | MetaCyc_GJ8Y_627_MONOMER | -
MNXR4189_i: ATP:3-phospho-D-glycerate 1-phosphotransferase | 3-phosphonato-D-glyceroyl phosphate(4-) + ADP ⇌ 3-phospho-D-glycerate + ATP | intracellular | 2.7.2.3 | cur_0992 or MetaCyc_GJ8Y_1015_MONOMER | -